Path2Models BMID000000140675: D-Arginine and D-ornithine metabolism
Organism: Bacillus anthracis str. Ames
3 reactions and 2 genes.
The model assigns no subsystems; reactions are grouped by the KEGG pathway of their KEGG reaction, so a group may be only a fragment of its pathway. Arrows are two-way because the pipeline did not curate directions.

1. D-Arginine:2-oxoglutarate aminotransferase, EC 2.6.1.21
   D-argininium(1+) + a 2-oxocarboxylate ⇌ 5-guanidino-2-oxopentanoate + a D-amino acid  (intracellular)
   Genes: BA_2256 or BA_5472

2. D-Ornithine:2-oxoglutarate aminotransferase, EC 2.6.1.21
   D-ornithinium(1+) + a 2-oxocarboxylate ⇌ 5-amino-2-oxopentanoic acid zwitterion + a D-amino acid  (intracellular)
   Genes: BA_2256 or BA_5472

3. D-Ornithine:oxygen oxidoreductase (deaminating), EC 1.4.3.3
   NH4(+) + 5-amino-2-oxopentanoic acid zwitterion + hydrogen peroxide ⇌ D-ornithinium(1+) + H2O + dioxygen  (intracellular)
   Genes: BA_2256 or BA_5472